I48 (AGStecher/OMM12-Resource): ATP biosynthesis
Organism: Bacteroides caecimuris
3 reactions and 6 genes.

1. ATP phosphohydrolase (protein-secreting) (rxn00062_c0), EC 7.1.2.2, 3.6.3.14
   H2O + ATP → H+ + ADP + Phosphate  (cytosol)
   Genes: ((QQR17165_1 or QQR17411_1) and QQR17404_1) or QQR16629_1 or QQR16820_1 or QQR19143_1
   KEGG R00086; MetaNetX MNXR96131

2. F(1)-ATPase (rxn08173_c0), EC 7.1.2.2, 3.6.3.14
   ADP [cytosol] + Phosphate [cytosol] + 4 H+ [extracellular space] → 3 H+ [cytosol] + H2O [cytosol] + ATP [cytosol]
   Genes: (QQR17165_1 or QQR17411_1) and QQR17404_1
   MetaNetX MNXR96136

3. ATP synthase (three protons for one ATP) (rxn13766_c0), EC 7.1.2.2, 3.6.3.14
   2 H+ [cytosol] + H2O [cytosol] + ATP [cytosol] → ADP [cytosol] + Phosphate [cytosol] + 3 H+ [extracellular space]
   Genes: (QQR17165_1 or QQR17411_1) and QQR17404_1